One subsystem of SRR9221974.asm1 (Gibbons-Lab/2021_microbiome_course_data), a genome-scale metabolic model of an organism or community that the file does not name: 7 reactions and 13 genes.
The model file names no subsystems; reactions are grouped by the subsystem or pathway that their identifiers have in BiGG, VMH, KEGG or MetaCyc, so a group may be only a fragment of its pathway.

1. Glutaminase, EC 1.4.1.13, 1.4.7.1, 3.5.1.2, 3.5.1.38, 4.3.3.6, 6.3.4.2, 6.3.5.2, 6.3.5.4, 6.3.5.5
   L-Glutamine + H2O → L-Glutamate + Ammonium  (periplasm)
   Genes: k79_78_9
   Rhea 15889, 15890; KEGG R00256; MetaNetX MNXR100030

2. UDP N acetylglucosamine diphosphorylase, EC 2.7.7.23
   N-Acetyl-D-glucosamine 1-phosphate + H+ + UTP ⇌ Diphosphate + UDP-N-acetyl-D-galactosamine  (cytosol)
   Genes: k79_47_58
   MetaNetX MNXR105047

3. Glutamine synthetase, EC 6.3.1.2
   ATP + L-Glutamate + Ammonium → ADP + L-Glutamine + H+ + Phosphate  (cytosol)
   Genes: k79_45_40
   Rhea 16169, 16170; KEGG R00253; MetaNetX MNXR100024

4. Glutaminase, EC 1.4.1.13, 1.4.7.1, 3.5.1.2, 3.5.1.38, 4.3.3.6, 6.3.4.2, 6.3.5.2, 6.3.5.4, 6.3.5.5
   L-Glutamine + H2O → L-Glutamate + Ammonium  (cytosol)
   Genes: k79_119_91 or k79_45_27 or k79_45_28 or k79_45_9 or k79_78_9 or (k79_116_52 and k79_116_53)
   Rhea 15889, 15890; KEGG R00256; MetaNetX MNXR100030

5. Glutamate dehydrogenase (NADP), EC 1.4.1.13, 1.4.1.3, 1.4.1.4
   L-Glutamate + H2O + NADP+ ⇌ 2-Oxoglutarate + H+ + NADPH + Ammonium  (cytosol)
   Genes: k79_12_13
   Rhea 11612, 11613; KEGG R00248; MetaNetX MNXR100086

6. Glutamate synthase  NADH2, EC 1.4.1.14
   2-Oxoglutarate + L-Glutamine + H+ + NADH → 2 L-Glutamate + NAD+  (cytosol)
   Genes: k79_12_13 or k79_81_50 or (k79_12_13 and k79_78_84 and k79_78_85)
   Rhea 13753, 13754; KEGG R00093; MetaNetX MNXR100289

7. Glutamate synthase (NADPH), EC 1.4.1.13
   2-Oxoglutarate + L-Glutamine + H+ + NADPH → 2 L-Glutamate + NADP+  (cytosol)
   Genes: k79_12_13 or k79_81_50
   Rhea 15501, 15502; KEGG R00114; MetaNetX MNXR100291

Genes: k79_45_40, k79_12_13, k79_119_91, k79_45_27, k79_45_28, k79_45_9, k79_78_9, k79_116_52, k79_116_53, k79_81_50, k79_78_84, k79_78_85, k79_47_58

Subsystem: Glutamate metabolism